Carbapenem biosynthesis - Clostridium sp. LQ25
KEGG pathway clol00332
Organism: Clostridium sp. LQ25 (Prokaryotes > Bacteria > Clostridia > Clostridium)
Projected from a reference pathway through KEGG orthologs, so not all of it need apply to this organism.
Only part of this genome's gene assignments is listed here.
Class: Metabolism > Biosynthesis of other secondary metabolites

Reactions
L-Glutamate => L-Glutamyl 5-phosphate. ATP + L-Glutamate <=> ADP + L-Glutamyl 5-phosphate (R00239, EC 2.7.2.11). Catalysed by glutamate 5-kinase: proB (ONV75_00195).
